Alternate Carbon Metabolism in Escherichia coli str. K-12 substr. MG1655 (part 1 of 2)
Subsystem of NGalacModel (HelgeMonsson/MasterThesis), a genome-scale metabolic model of Escherichia coli str. K-12 substr. MG1655. It holds 232 reactions and 231 genes.
The model file names no subsystems; reactions are grouped by the subsystem or pathway that their identifiers have in BiGG, VMH, KEGG or MetaCyc, so a group may be only a fragment of its pathway.

1. 1,3-propanediol dehydrogenase (13PPDH2)
   3-Hydroxypropanal + H+ + Nicotinamide adenine dinucleotide phosphate - reduced ⇌ 1,3-Propanediol + Nicotinamide adenine dinucleotide phosphate  (cytosol)
   Genes: yqhD

2. 2 deoxyglucose 6 phosphatase (2DOXG6PP), EC 3.1.3.68
   2 Deoxy D glucose 6 phosphate + H2O → 2 Deoxy D glucose + Phosphate  (cytosol)
   Genes: yigL or hxpB or hxpA or cof

3. 2-hydroxyethyldisulfide reductase (2HESR)
   2-hydroxyethyldisulfide + 2 Reduced glutathione → Oxidized glutathione + 2 Mercaptoethanol  (cytosol)
   Genes: yghU or yfcG

4. 2-hydroxycyclohepta-1,4,6-triene-1-carboxyl-CoA thioesterase (2HPTCOAT)
   2-hydroxycyclohepta-1,4,6-triene-1-carboxyl-CoA + H2O → 2-hydroxycyclohepta-1,4,6-triene-1-carboxylate + Coenzyme A  (cytosol)
   Genes: paaY

5. 3-hydroxycinnamate hydroxylase (3HCINNMH), EC 1.14.13.127
   3-hydroxycinnamic acid + H+ + Nicotinamide adenine dinucleotide - reduced + O2 → 2,3-dihydroxicinnamic acid + H2O + Nicotinamide adenine dinucleotide  (cytosol)
   Genes: mhpA

6. 2,3-dihydroxycinnamate 1,2-dioxygenase (DHCINDO), EC 1.13.11.16
   2,3-dihydroxicinnamic acid + O2 → H+ + 2-hydroxy-6-ketononatrienedioate  (cytosol)
   Genes: mhpB

7. 2-hydroxy-6-ketononotrienedioate hydrolase (HKNTDH), EC 3.7.1.14
   H2O + 2-hydroxy-6-ketononatrienedioate → Fumarate + H+ + 2-Oxopent-4-enoate  (cytosol)
   Genes: mhpC

8. 2-oxopent-4-enoate hydratase (OP4ENH), EC 4.2.1.80
   H2O + 2-Oxopent-4-enoate → 4-Hydroxy-2-oxopentanoate  (cytosol)
   Genes: mhpD

9. 4-hydroxy-2-oxopentanoate aldolase (HOPNTAL), EC 4.1.2, 4.1.2.n4, 4.1.3.39
   4-Hydroxy-2-oxopentanoate → Acetaldehyde + Pyruvate  (cytosol)
   Genes: mhpE

10. Aldehyde dehydrogenase (acetaldehyde, NADP) (ALDD2y), EC 1.2.1.-, 1.2.1.4, 1.2.1.5
   Acetaldehyde + H2O + Nicotinamide adenine dinucleotide phosphate → Acetate + 2 H+ + Nicotinamide adenine dinucleotide phosphate - reduced  (cytosol)
   Genes: aldB or yqhD or yghA or ybbO or ahr

11. 2-dehydro-3-deoxy-D-arabinonate Aldolase (2DDARAA)
   2-dehydro-3-deoxy-D-arabinonate ⇌ Glycolaldehyde + Pyruvate  (cytosol)
   Genes: yjhH or yagE

12. 2-dehydro-3-deoxy-6-phosphogalactonate aldolase (DDPGALA), EC 4.1.2.21, 4.1.2.55
   2-Dehydro-3-deoxy-D-galactonate 6-phosphate ⇌ Glyceraldehyde 3-phosphate + Pyruvate  (cytosol)
   Genes: dgoA

13. Glyceraldehyde-3-phosphate phosphatase (GAPP)
   Glyceraldehyde 3-phosphate + H2O → D-Glyceraldehyde + Phosphate  (cytosol)
   Genes: hxpB

14. Alcohol dehydrogenase (glycerol) (ALCD19), EC 1.1.1.21, 1.1.1.72
   D-Glyceraldehyde + H+ + Nicotinamide adenine dinucleotide - reduced ⇌ Glycerol + Nicotinamide adenine dinucleotide  (cytosol)
   Genes: adhP or adhE

15. Glycerol dehydrogenase (GLYCDx), EC 1.1.1.6
   Glycerol + Nicotinamide adenine dinucleotide → Dihydroxyacetone + H+ + Nicotinamide adenine dinucleotide - reduced  (cytosol)
   Genes: gldA

16. Dihydroxyacetone phosphotransferase (DHAPT), EC 2.7.1.121
   Dihydroxyacetone + Phosphoenolpyruvate → Dihydroxyacetone phosphate + Pyruvate  (cytosol)
   Genes: dhaK and dhaM and ptsI and ptsH and dhaL

17. Alkaline phosphatase (ALKP), EC 3.1.3, 3.1.3.1, 3.1.3.2
   Dihydroxyacetone phosphate + H2O → Dihydroxyacetone + Phosphate  (cytosol)
   Genes: yqaB

18. L-fuculose 1-phosphate aldolase (FCLPA), EC 4.1.2.17
   L-Fuculose 1-phosphate ⇌ Dihydroxyacetone phosphate + L-Lactaldehyde  (cytosol)
   Genes: ygbL or fucA

19. Glycerol-3-phosphate dehydrogenase (NADP) (G3PD2), EC 1.1.1.94
   Glycerol 3-phosphate + Nicotinamide adenine dinucleotide phosphate ⇌ Dihydroxyacetone phosphate + H+ + Nicotinamide adenine dinucleotide phosphate - reduced  (cytosol)
   Genes: gpsA

20. Rhamnulose-1-phosphate aldolase (RMPA), EC 4.1.2.19
   L-Rhamnulose 1-phosphate ⇌ Dihydroxyacetone phosphate + L-Lactaldehyde  (cytosol)
   Genes: rhaD

21. Tagatose-bisphosphate aldolase (TGBPA), EC 4.1.2.40
   D-Tagatose 1,6-biphosphate ⇌ Dihydroxyacetone phosphate + Glyceraldehyde 3-phosphate  (cytosol)
   Genes: (kbaZ and kbaY) or (gatZ and gatY)

22. Lactaldehyde dehydrogenase (LCADi), EC 1.2.1.22
   H2O + L-Lactaldehyde + Nicotinamide adenine dinucleotide → 2 H+ + L-Lactate + Nicotinamide adenine dinucleotide - reduced  (cytosol)
   Genes: aldA

23. Lacaldehyde reductase (S-propane-1,2-diol forming) (LCARS), EC 1.1.1.77
   H+ + L-Lactaldehyde + Nicotinamide adenine dinucleotide - reduced ⇌ (S)-Propane-1,2-diol + Nicotinamide adenine dinucleotide  (cytosol)
   Genes: fucO

24. Lacaldehyde reductase (S-propane-1,2-diol forming) (LCARSyi)
   H+ + L-Lactaldehyde + Nicotinamide adenine dinucleotide phosphate - reduced → (S)-Propane-1,2-diol + Nicotinamide adenine dinucleotide phosphate  (cytosol)
   Genes: yahK

25. 2-keto-3-deoxy-L-rhamnonate aldolase (LKDRA)
   2-dehydro-3-deoxy-L-rhamnonate ⇌ L-Lactaldehyde + Pyruvate  (cytosol)
   Genes: yfaU

26. Methylisocitrate lyase (MCITL2), EC 4.1.3.30
   Methylisocitrate ⇌ Pyruvate + Succinate  (cytosol)
   Genes: prpB

27. Propanoyl-CoA: succinate CoA-transferase (PPCSCT), EC 2.8.3.1
   Propanoyl-CoA + Succinate → Propionate (n-C3:0) + Succinyl-CoA  (cytosol)
   Genes: scpC

28. Acetate-CoA ligase (ADP-forming) (ACCOAL), EC 6.2.1.13
   ATP + Coenzyme A + Propionate (n-C3:0) → ADP + Phosphate + Propanoyl-CoA  (cytosol)
   Genes: acs or prpE

29. 2-methylcitrate synthase (MCITS), EC 2.3.3.5
   H2O + Oxaloacetate + Propanoyl-CoA → 2-Methylcitrate + Coenzyme A + H+  (cytosol)
   Genes: prpC

30. 2-methylcitrate dehydratase (MCITD), EC 4.2.1.79
   2-Methylcitrate → Cis-2-Methylaconitate + H2O  (cytosol)
   Genes: prpD

31. 2-methylisocitrate dehydratase (MICITDr), EC 4.2.1.99
   Cis-2-Methylaconitate + H2O ⇌ Methylisocitrate  (cytosol)
   Genes: acnB

32. Propanoyl-CoA:NADP+ 2-oxidoreductase (PCNO), EC 1.3.1.-, 1.3.1.84
   Nicotinamide adenine dinucleotide phosphate + Propanoyl-CoA ⇌ H+ + Nicotinamide adenine dinucleotide phosphate - reduced + Propenoyl-CoA  (cytosol)
   Genes: yhdH

33. Phosphate acetyltransferase (PTA2), EC 2.3.1.222, 2.3.1.8
   Phosphate + Propanoyl-CoA → Coenzyme A + Propanoyl phosphate  (cytosol)
   Genes: pta

34. Propionate kinase (PPAKr), EC 2.7.2.15
   ADP + Propanoyl phosphate ⇌ ATP + Propionate (n-C3:0)  (cytosol)
   Genes: tdcD

35. Methylmalonyl-CoA mutase (MMM)
   Succinyl-CoA → (S)-Methylmalonyl-CoA  (cytosol)
   Genes: scpA

36. Methylmalonyl-CoA decarboxylase (MMCD), EC 4.1.1.41, 4.1.1.9
   H+ + (S)-Methylmalonyl-CoA → CO2 + Propanoyl-CoA  (cytosol)
   Genes: scpB

37. Glycerol kinase (GLYK), EC 2.7.1.30
   ATP + Glycerol → ADP + Glycerol 3-phosphate + H+  (cytosol)
   Genes: glpK

38. Glycerol-3-phosphatase (G3PT), EC 3.1.3.2, 3.1.3.21
   Glycerol 3-phosphate + H2O → Glycerol + Phosphate  (cytosol)
   Genes: ybiV or umpH

39. 3-Hydroxypropanal Dehydrogenase (3HPADHi)
   3-Hydroxypropanal + H2O + Nicotinamide adenine dinucleotide → 3-Hydroxypropanoate + 2 H+ + Nicotinamide adenine dinucleotide - reduced  (cytosol)
   Genes: puuC

40. 3-(3-hydroxy-phenyl)propionate hydroxylase (3HPPPNH), EC 1.14.13.127
   3-(3-hydroxy-phenyl)propionate + H+ + Nicotinamide adenine dinucleotide - reduced + O2 → 3-(2,3-Dihydroxyphenyl)propanoate + H2O + Nicotinamide adenine dinucleotide  (cytosol)
   Genes: mhpA

41. 2,3-dihydroxypheylpropionate 1,2-dioxygenase (HPPPNDO), EC 1.13.11.16
   3-(2,3-Dihydroxyphenyl)propanoate + O2 → H+ + 2-Hydroxy-6-oxonona-2,4-diene-1,9-dioate  (cytosol)
   Genes: mhpB

42. 2-hydroxy-6-ketonona-2,4-dienedioic acid hydrolase (HKNDDH), EC 3.7.1.14
   H2O + 2-Hydroxy-6-oxonona-2,4-diene-1,9-dioate → H+ + 2-Oxopent-4-enoate + Succinate  (cytosol)
   Genes: mhpC

43. Arabinose-5-phosphate isomerase (A5PISO), EC 5.3.1.13
   D-Ribulose 5-phosphate ⇌ D-Arabinose 5-phosphate  (cytosol)
   Genes: kdsD or gutQ

44. Alpha-amylase (AAMYL)
   1,4-alpha-D-glucan → Maltohexaose  (cytosol)
   Genes: amyA

45. Amylomaltase (maltohexaose) (AMALT4), EC 2.4.1.25
   Maltose + Maltohexaose → D-Glucose + Maltoheptaose  (cytosol)
   Genes: malQ

46. D-glucose O-acetyltransferase (GLCATr), EC 2.3.1.79
   Acetyl-CoA + D-Glucose ⇌ 6-Acetyl-D-glucose + Coenzyme A  (cytosol)
   Genes: maa

47. Xylose isomerase (XYLI2), EC 5.3.1.5
   D-Glucose ⇌ D-Fructose  (cytosol)
   Genes: xylA

48. Hexokinase (D-fructose:ATP) (HEX7), EC 2.7.1.1, 2.7.1.4
   ATP + D-Fructose → ADP + D-Fructose 6-phosphate + H+  (cytosol)
   Genes: mak

49. Allulose 6-phosphate epimerase (ALLULPE), EC 5.1.3, 5.1.3.-
   Allulose 6-phosphate ⇌ D-Fructose 6-phosphate  (cytosol)
   Genes: alsE

50. D-fructose 6-phosphate phosphatase (F6PP)
   D-Fructose 6-phosphate + H2O → D-Fructose + Phosphate  (cytosol)
   Genes: ybiV or yidA or yqaB or hxpA or yigL

51. Mannitol-1-phosphate 5-dehydrogenase (M1PD), EC 1.1.1.17
   D-Mannitol 1-phosphate + Nicotinamide adenine dinucleotide ⇌ D-Fructose 6-phosphate + H+ + Nicotinamide adenine dinucleotide - reduced  (cytosol)
   Genes: mtlD

52. Mannose-6-phosphate isomerase (MAN6PI), EC 5.3.1.8
   D-Mannose 6-phosphate ⇌ D-Fructose 6-phosphate  (cytosol)
   Genes: manA

53. Sorbitol-6-phosphate dehydrogenase (SBTPD), EC 1.1.1.140
   Nicotinamide adenine dinucleotide + D-Sorbitol 6-phosphate ⇌ D-Fructose 6-phosphate + H+ + Nicotinamide adenine dinucleotide - reduced  (cytosol)
   Genes: srlD

54. Maltodextrin glucosidase (maltoheptaose) (MLTG5), EC 3.2.1.20
   H2O + Maltoheptaose → D-Glucose + Maltohexaose  (cytosol)
   Genes: malZ

55. Maltodextrin glucosidase (maltohexaose) (MLTG4), EC 3.2.1.20
   H2O + Maltohexaose → D-Glucose + Maltopentaose  (cytosol)
   Genes: malZ

56. Amylomaltase (maltopentaose) (AMALT3), EC 2.4.1.25
   Maltose + Maltopentaose → D-Glucose + Maltohexaose  (cytosol)
   Genes: malQ

57. Maltodextrin phosphorylase (maltohexaose) (MLTP2), EC 2.4.1.1
   Maltohexaose + Phosphate ⇌ D-Glucose 1-phosphate + Maltopentaose  (cytosol)
   Genes: malP

58. Maltodextrin phosphorylase (maltopentaose) (MLTP1), EC 2.4.1.1
   Maltopentaose + Phosphate ⇌ D-Glucose 1-phosphate + Maltotetraose  (cytosol)
   Genes: malP

59. Maltodextrin phosphorylase (maltoheptaose) (MLTP3), EC 2.4.1.1
   Maltoheptaose + Phosphate ⇌ D-Glucose 1-phosphate + Maltohexaose  (cytosol)
   Genes: malP

60. Phosphoglucomutase (PGMT), EC 5.4.2.2, 5.4.2.5, 5.4.2.8
   D-Glucose 1-phosphate ⇌ D-Glucose 6-phosphate  (cytosol)
   Genes: yqaB or pgm or ycjU

61. Fructoselysine phosphate deglycase (FRULYSDG)
   Fructoselysine Phosphate + H2O ⇌ D-Glucose 6-phosphate + L-Lysine  (cytosol)
   Genes: frlB

62. Alpha,alpha-trehalose-phosphate synthase (UDP-forming) (TRE6PS), EC 2.4.1.15
   D-Glucose 6-phosphate + UDPglucose → H+ + Alpha,alpha'-Trehalose 6-phosphate + UDP  (cytosol)
   Genes: otsA

63. Trehalose-6-phosphate hydrolase (TRE6PH), EC 3.2.1.122, 3.2.1.93
   H2O + Alpha,alpha'-Trehalose 6-phosphate → D-Glucose 6-phosphate + D-Glucose  (cytosol)
   Genes: treC

64. Trehalose-phosphatase (TRE6PP), EC 3.1.3.12
   H2O + Alpha,alpha'-Trehalose 6-phosphate → Phosphate + Trehalose  (cytosol)
   Genes: otsB

65. Alpha,alpha-trehalase (TREH), EC 3.2.1.28
   H2O + Trehalose → 2 D-Glucose  (cytosol)
   Genes: treF

66. UDPglucose--hexose-1-phosphate uridylyltransferase (UGLT), EC 2.7.7.12
   Alpha-D-Galactose 1-phosphate + UDPglucose ⇌ D-Glucose 1-phosphate + UDPgalactose  (cytosol)
   Genes: galT

67. UDPglucose 4-epimerase (UDPG4E), EC 5.1.3.2
   UDPglucose ⇌ UDPgalactose  (cytosol)
   Genes: galE

68. Amylomaltase (maltotetraose) (AMALT2), EC 2.4.1.25
   Maltose + Maltotetraose → D-Glucose + Maltopentaose  (cytosol)
   Genes: malQ

69. Maltodextrin glucosidase (maltopentaose) (MLTG3), EC 3.2.1.20, 3.2.1.74
   H2O + Maltopentaose → D-Glucose + Maltotetraose  (cytosol)
   Genes: malZ

70. Maltodextrin glucosidase (maltotetraose) (MLTG2)
   H2O + Maltotetraose → D-Glucose + Maltotriose  (cytosol)
   Genes: malZ

71. Amylomaltase (maltotriose) (AMALT1), EC 2.4.1.25
   Maltose + Maltotriose → D-Glucose + Maltotetraose  (cytosol)
   Genes: malQ

72. Maltodextrin glucosidase (maltotriose) (MLTG1), EC 3.2.1.20
   H2O + Maltotriose → D-Glucose + Maltose  (cytosol)
   Genes: malZ

73. Maltose O-acetyltransferase (MALTATr), EC 2.3.1.79
   Acetyl-CoA + Maltose ⇌ Acetyl-maltose + Coenzyme A  (cytosol)
   Genes: maa

74. Alpha-amylase (periplasm) (AAMYLpp)
   1,4-alpha-D-glucan → Maltohexaose  (periplasm)
   Genes: malS

75. Arbutin 6-phosphate glucohydrolase (AB6PGH), EC 3.2.1.86
   Arbutin 6-phosphate + H2O → D-Glucose 6-phosphate + Hydroquinone  (cytosol)
   Genes: bglA or bglB or ascB

76. N-acetylmuramate 6-phosphate hydrolase (ACM6PH), EC 4.2.1.126
   N-acetylmuramate 6-phosphate + H2O → N-Acetyl-D-glucosamine 6-phosphate + D-Lactate  (cytosol)
   Genes: murQ

77. N-acetylglucosamine-6-phosphate deacetylase (AGDC), EC 3.5.1.25
   N-Acetyl-D-glucosamine 6-phosphate + H2O → Acetate + D-Glucosamine 6-phosphate  (cytosol)
   Genes: nagA

78. Glucosamine-6-phosphate deaminase (G6PDA), EC 3.5.99.6
   D-Glucosamine 6-phosphate + H2O → D-Fructose 6-phosphate + Ammonium  (cytosol)
   Genes: nagB

79. N-acetylmannosamine 6-phosphate epimerase (AMANAPEr), EC 5.1.3.9
   N-Acetyl-D-mannosamine 6-phosphate ⇌ N-Acetyl-D-glucosamine 6-phosphate  (cytosol)
   Genes: nanE

80. N-Acetylneuraminate lyase (ACNML), EC 4.1.3.3
   N-Acetylneuraminate → N-Acetyl-D-mannosamine + Pyruvate  (cytosol)
   Genes: nanA

81. N-acetyl-D-mannosamine kinase (AMANK), EC 2.7.1.60
   N-Acetyl-D-mannosamine + ATP → N-Acetyl-D-mannosamine 6-phosphate + ADP + H+  (cytosol)
   Genes: nanK

82. Adenosine hydrolase (ADNUC), EC 3.2.2.1, 3.2.2.7, 3.2.2.8
   Adenosine + H2O → Adenine + D-Ribose  (cytosol)
   Genes: rihC

83. Ribokinase (RBK), EC 2.7.1.15
   ATP + D-Ribose → ADP + H+ + Alpha-D-Ribose 5-phosphate  (cytosol)
   Genes: rbsK

84. Phosphopentomutase (PPM), EC 5.4.2, 5.4.2.2, 5.4.2.7
   Alpha-D-Ribose 1-phosphate ⇌ Alpha-D-Ribose 5-phosphate  (cytosol)
   Genes: deoB

85. Ribose 5-phosphate phosphatase (R5PP)
   H2O + Alpha-D-Ribose 5-phosphate → Phosphate + D-Ribose  (cytosol)
   Genes: ybiV or yqaB or umpH or hxpA or yidA

86. Aldehyde dehydrogenase (phenylacetaldehyde, NAD) (ALDD19xr), EC 1.2.1.39, 1.2.1.5
   H2O + Nicotinamide adenine dinucleotide + Phenylacetaldehyde ⇌ 2 H+ + Nicotinamide adenine dinucleotide - reduced + Phenylacetic acid  (cytosol)
   Genes: feaB

87. Phenylacetate-CoA ligase (PACCOAL), EC 6.2.1.30
   ATP + Coenzyme A + Phenylacetic acid → AMP + Phenylacetyl-CoA + Diphosphate  (cytosol)
   Genes: paaK

88. Ring 1,2-phenylacetyl-CoA epoxidase (NADPH) (PACCOAE)
   H+ + Nicotinamide adenine dinucleotide phosphate - reduced + O2 + Phenylacetyl-CoA → H2O + Nicotinamide adenine dinucleotide phosphate + Ring 1,2-epoxyphenylacetyl-CoA  (cytosol)
   Genes: paaD and paaA and paaE and paaB and paaC

89. Ring 1,2-epoxyphenylacetyl-CoA isomerase (oxepin-CoA forming) (REPHACCOAI)
   Ring 1,2-epoxyphenylacetyl-CoA ⇌ 2-oxepin-2(3H)-ylideneacetyl-CoA  (cytosol)
   Genes: paaG

90. Oxepin-CoA hydrolase/ 3-oxo-5,6-dehydrosuberyl-CoA semialdehyde dehydrogenase (NADP+) (OXCOAHDH)
   2-oxepin-2(3H)-ylideneacetyl-CoA + 2 H2O + Nicotinamide adenine dinucleotide phosphate → 3-oxo-5,6-dehydrosuberyl-CoA + 2 H+ + Nicotinamide adenine dinucleotide phosphate - reduced  (cytosol)
   Genes: paaZ

91. 3-oxo-5,6-dehydrosuberyl-CoA thiolase (OXDHCOAT), EC 2.3.1.223
   3-oxo-5,6-dehydrosuberyl-CoA + Coenzyme A → 2,3-dehydroadipyl-CoA + Acetyl-CoA  (cytosol)
   Genes: paaJ and paaG

92. 2,3-dehydroadipyl-CoA hydratase (DHACOAH), EC 4.2.1.17
   2,3-dehydroadipyl-CoA + H2O ⇌ (3S)-3-Hydroxyadipyl-CoA  (cytosol)
   Genes: paaF

93. 3-hydroxyadipyl-CoA dehydrogenase (NAD+) (HADPCOADH3), EC 1.1.1.157, 1.1.1.35
   (3S)-3-Hydroxyadipyl-CoA + Nicotinamide adenine dinucleotide ⇌ H+ + Nicotinamide adenine dinucleotide - reduced + 3-Oxoadipyl-CoA  (cytosol)
   Genes: paaH

94. Acetyl-CoA:acetoacetyl-CoA transferase (ACACCT), EC 2.8.3.8, 2.8.3.9
   Acetoacetate + Acetyl-CoA → Acetoacetyl-CoA + Acetate  (cytosol)
   Genes: (atoA and atoD) or ydiF

95. Acetyl-CoA:butyrate-CoA transferase (BUTCT), EC 2.8.3.8
   Acetyl-CoA + Butyrate (n-C4:0) → Acetate + Butanoyl-CoA  (cytosol)
   Genes: atoA and atoD

96. Acetyl-CoA:hexanoate-CoA transferase (HXCT), EC 2.8.3.8
   Acetyl-CoA + Hexanoate (n-C6:0) → Acetate + Hexanoyl-CoA (n-C6:0CoA)  (cytosol)
   Genes: atoA and atoD

97. Phenylacetyl-CoA thioesterase (PACOAT)
   H2O + Phenylacetyl-CoA → Coenzyme A + H+ + Phenylacetic acid  (cytosol)
   Genes: paaI

98. Aldehyde dehydrogenase (propanal, NADP) (ALDD3y)
   H2O + Nicotinamide adenine dinucleotide phosphate + Propanal → 2 H+ + Nicotinamide adenine dinucleotide phosphate - reduced + Propionate (n-C3:0)  (cytosol)
   Genes: aldB or ahr or yqhD

99. Aldehyde dehydrogenase (butanal, NAD) (ALDD4)
   Butanal + H2O + Nicotinamide adenine dinucleotide → Butyrate (n-C4:0) + 2 H+ + Nicotinamide adenine dinucleotide - reduced  (cytosol)

100. Allose kinase (ALLK), EC 2.7.1.55
   D-Allose + ATP → ADP + D-Allose 6-phosphate + H+  (cytosol)
   Genes: alsK

101. Allose 6-phosphate isomerase (ALLPI), EC 5.3.1.6
   D-Allose 6-phosphate ⇌ Allulose 6-phosphate  (cytosol)
   Genes: rpiB

102. Altronate hydrolase (ALTRH), EC 4.2.1.7
   D-Altronate → 2-Dehydro-3-deoxy-D-gluconate + H2O  (cytosol)
   Genes: uxaA

103. 2-dehydro-3-deoxygluconokinase (DDGLK), EC 2.7.1.178, 2.7.1.45
   2-Dehydro-3-deoxy-D-gluconate + ATP → 2-Dehydro-3-deoxy-D-gluconate 6-phosphate + ADP + H+  (cytosol)
   Genes: kdgK

104. L-fucose isomerase (ARABDI), EC 5.3.1.3
   D Arabinose ⇌ D-Ribulose  (cytosol)
   Genes: fucI

105. L-arabinose isomerase (ARAI), EC 5.3.1.4, 5.3.1.5
   L-Arabinose ⇌ L-Ribulose  (cytosol)
   Genes: araA

106. L-ribulokinase (L-ribulose) (RBK_L1), EC 2.7.1.16
   ATP + L-Ribulose → ADP + H+ + L-Ribulose 5-phosphate  (cytosol)
   Genes: araB

107. L-ribulose-phosphate 4-epimerase (RBP4E), EC 5.1.3.4
   L-Ribulose 5-phosphate ⇌ D-Xylulose 5-phosphate  (cytosol)
   Genes: araD or ulaF or sgbE

108. ?-D-ribose 1-methylphosphonate 5-triphosphate synthase (ARMEPNS)
   ATP + Methylphosphonic acid → Adenine + ?-D-ribose-1-methylphosphonate-5-triphosphate  (cytosol)
   Genes: phnL and phnH and phnI and phnG

109. RPnTP hydrolase (RPNTPH)
   H2O + ?-D-ribose-1-methylphosphonate-5-triphosphate → H+ + Diphosphate + ?-D-ribose-1-methylphosphonate 5-phosphate  (cytosol)
   Genes: phnM

110. Carbon-phosphorous lyase (CPL)
   ?-D-ribose-1-methylphosphonate 5-phosphate → Methane + 5-phospho-?-D-ribose 1,2-cyclic phosphate  (cytosol)
   Genes: phnJ

111. 5-phospho-?-D-ribosyl 1,2-cyclic phosphate phosphodiesterase (PRCPD)
   H2O + 5-phospho-?-D-ribose 1,2-cyclic phosphate → H+ + D-Ribose 1,5-bisphosphate  (cytosol)
   Genes: phnP

112. Ribose-1,5-bisphosphokinase (R15BPK), EC 2.7.4.23
   ATP + D-Ribose 1,5-bisphosphate → ADP + 5-Phospho-alpha-D-ribose 1-diphosphate  (cytosol)
   Genes: phnN

113. L-ascorbate 6-phosphate lactonase (ASCBPL), EC 3.1.1, 3.1.1.-
   L-ascorbate-6-phosphate + H2O → 3-keto-L-gulonate-6-phosphate + H+  (cytosol)
   Genes: ulaG

114. 3-keto-L-gulonate 6-phosphate decarboxylase (KG6PDC), EC 4.1.1.85
   3-keto-L-gulonate-6-phosphate + H+ → CO2 + L-Xylulose 5-phosphate  (cytosol)
   Genes: ulaD or sgbH

115. L-xylulose 5-phosphate 3-epimerase (X5PL3E), EC 5.-.-.-, 5.1.3.22
   L-Xylulose 5-phosphate → L-Ribulose 5-phosphate  (cytosol)
   Genes: ulaE or sgbU

116. 6-phospho-beta-glucosidase (BGLA1)
   6-Phospho-beta-D-glucosyl-(1,4)-D-glucose + H2O → D-Glucose 6-phosphate + D-Glucose  (cytosol)
   Genes: chbF or ascB or bglB

117. 3,5-cyclic-nucleotide phosphodiesterase (CDGUNPD)
   Cyclic diguanosine monophosphate + H2O → 5-Phosphoguanylyl(3->5)guanosine + H+  (cytosol)
   Genes: pdeF or dosP or pdeH or pdeR or pdeL